Metabolism of xenobiotics by cytochrome P450 in Gardnerella vaginalis 41V
Subsystem of 907262.3 (emmamglass/Gardnerella_Pangenome), a genome-scale metabolic model of Gardnerella vaginalis 41V. It holds 20 reactions and 2 genes.
The model file names no subsystems; reactions are grouped by the subsystem or pathway that their identifiers have in BiGG, VMH, KEGG or MetaCyc, so a group may be only a fragment of its pathway.
Gene identifiers with a prefix, such as abs:AZOBR_p1130155, appear to be sequence matches in KEGG and can belong to other species.

reaction | equation | compartment | EC | gene rule | PMID
glutathione-S-transferase | 2,3-Epoxyaflatoxin B1 + GSH <=> Aflatoxin B1exo-8,9-epoxide-GSH | cytosol | 2.5.1.18 | abs:AZOBR_p1130155 | -
1,1-Dichloroethylene-Epoxide:Glutathione S-(Chloroepoxyethyl)Transferase [2-(S-Glutathionyl)Acetyl-Chloride-Forming] | 2,2-Dichlorooxirane + GSH <=> 2-(S-Glutathionyl)acetyl chloride + H+ + Cl- | cytosol | 2.5.1.18 | abs:AZOBR_p1130155 | -
Trichloroethene:Glutathione S-(1,2-Dichlorovinyl)Transferase | TCE + GSH <=> DCVG + H+ + Cl- | cytosol | 2.5.1.18 | abs:AZOBR_p1130155 | -
2-(S-Glutathionyl)Acetyl-Chloride:Glutathione 2-(S-Glutathionyl)Acetyltransferase | GSH + 2-(S-Glutathionyl)acetyl chloride <=> 2-(S-Glutathionyl)acetyl glutathione + H+ + Cl- | cytosol | 2.5.1.18 | abs:AZOBR_p1130155 | -
Chloroacetyl-Chloride:Glutathione S-Chloroacetyltransferase | Chloroacetyl chloride + GSH <=> S-(2-Chloroacetyl)glutathione + H+ + Cl- | cytosol | 2.5.1.18 | abs:AZOBR_p1130155 | -
1-Nitro-5-Hydroxy-6-Glutathionyl-5,6-Dihydronaphthalene Glutathione-Lyase (Epoxide-Forming) | 1-Nitronaphthalene-5,6-oxide + GSH <=> 1-Nitro-5-hydroxy-6-glutathionyl-5,6-dihydronaphthalene | cytosol | 2.5.1.18 | abs:AZOBR_p1130155 | -
1-Nitro-7-Hydroxy-8-Glutathionyl-7,8-Dihydronaphthalene Glutathione-Lyase (Epoxide-Forming) | 1-Nitronaphthalene-7,8-oxide + GSH <=> 1-Nitro-7-hydroxy-8-glutathionyl-7,8-dihydronaphthalene | cytosol | 2.5.1.18 | abs:AZOBR_p1130155 | -
2,3-Dihydro-2-S-Glutathionyl-3-Hydroxy Bromobenzene Glutathione-Lyase (Epoxide-Forming) | Bromobenzene-2,3-oxide + GSH <=> 2,3-Dihydro-2-S-glutathionyl-3-hydroxy bromobenzene | cytosol | 2.5.1.18 | abs:AZOBR_p1130155 | -
7,8-dihydro-7-hydroxy-8-S-glutathionyl-benzo[a]pyrene hydrolase | Benzo[a]pyrene-cis-7,8-dihydrodiol + GSH <=> 7,8-Dihydro-7-hydroxy-8-S-glutathionyl-benzo[a]pyrene + H2O | cytosol | 2.5.1.18 | abs:AZOBR_p1130155 | -
(1S)-Hydroxy-(2S)-Glutathionyl-1,2-Dihydronaphthalene Glutathione-Lyase (Epoxide-Forming) | (1S,2R)-Naphthalene epoxide + GSH <=> (1S)-Hydroxy-(2S)-glutathionyl-1,2-dihydronaphthalene | cytosol | 2.5.1.18 | abs:AZOBR_p1130155 | -
S-(2,2-Dichloro-1-Hydroxy)Ethyl-Glutathione 2,2-Dichloroacetaldehyde-Lyase (Glutathione-Forming) | 2,2-Dichloroacetaldehyde + GSH <=> S-(2,2-Dichloro-1-hydroxy)ethyl glutathione | cytosol | 2.5.1.18 | abs:AZOBR_p1130155 | -
4,5-Dihydro-4-Hydroxy-5-S-Glutathionyl-Benzo[A]Pyrene Glutathione-Lyase (Epoxide-Forming) | Benzo[a]pyrene-4,5-oxide + GSH <=> 4,5-Dihydro-4-hydroxy-5-S-glutathionyl-benzo[a]pyrene | cytosol | 2.5.1.18 | abs:AZOBR_p1130155 | -
2-Bromoacetaldehyde:Glutathione S-(Formylmethyl)Transferase | 2-Bromoacetaldehyde + GSH <=> HBr + S-(Formylmethyl)glutathione + H+ | cytosol | 2.5.1.18 | abs:AZOBR_p1130155 | -
1,2-Dibromoethane:Glutathione Ethylenetransferase | 1,2-Dibromoethane + GSH <=> Glutathione episulfonium ion + H+ + 2 HBr | cytosol | 2.5.1.18 | abs:AZOBR_p1130155 | -
(1R)-Glutathionyl-(2R)-Hydroxy-1,2-Dihydronaphthalene Glutathione-Lyase (Epoxide-Forming) | GSH + (1S,2R)-Naphthalene epoxide <=> (1R)-Glutathionyl-(2R)-hydroxy-1,2-dihydronaphthalene | cytosol | 2.5.1.18 | abs:AZOBR_p1130155 | -
3,4-Dihydro-3-Hydroxy-4-S-Glutathionyl Bromobenzene Glutathione-Lyase (Epoxide-Forming) | Bromobenzene-3,4-oxide + GSH <=> 3,4-Dihydro-3-hydroxy-4-S-glutathionyl bromobenzene | cytosol | 2.5.1.18 | abs:AZOBR_p1130155 | -
1-Nitro-5-Glutathionyl-6-Hydroxy-5,6-Dihydronaphthalene Glutathione-Lyase (Epoxide-Forming) | GSH + 1-Nitronaphthalene-5,6-oxide <=> 1-Nitro-5-glutathionyl-6-hydroxy-5,6-dihydronaphthalene | cytosol | 2.5.1.18 | abs:AZOBR_p1130155 | -
(1R)-Hydroxy-(2R)-Glutathionyl-1,2-Dihydronaphthalene Glutathione-Lyase (Epoxide-Forming) | (1R,2S)-Naphthalene epoxide + GSH <=> (1R)-Hydroxy-(2R)-glutathionyl-1,2-dihydronaphthalene | cytosol | 2.5.1.18 | abs:AZOBR_p1130155 | -
1-Nitro-7-Glutathionyl-8-Hydroxy-7,8-Dihydronaphthalene Glutathione-Lyase (Epoxide-Forming) | GSH + 1-Nitronaphthalene-7,8-oxide <=> 1-Nitro-7-glutathionyl-8-hydroxy-7,8-dihydronaphthalene | cytosol | 2.5.1.18 | abs:AZOBR_p1130155 | -
Trichloroethanol:NAD+ oxidoreductase | Chloral hydrate + NADH + H+ <=> Trichloroethanol + H2O + NAD | cytosol | 1.1.1.1 | gvg:HMPREF0421_20841 | -

Genes: abs:AZOBR_p1130155, gvg:HMPREF0421_20841